One subsystem of Escherichia_23 (cgj-tang/MAMBO_MCMC_run), a genome-scale metabolic model of Escherichia coli O26:H11 str. 11368: 11 reactions and 14 genes.
The model file names no subsystems; reactions are grouped by the subsystem or pathway that their identifiers have in BiGG, VMH, KEGG or MetaCyc, so a group may be only a fragment of its pathway.

- H2O + Serine phosphoethanolamine ⇌ L-Serine + H+ + Phosphoethanolamine in the cytosol_0. Serine-phosphoethanolamine ethanolaminephosphohydrolase (EC 3.1.4.13), encoded by fig|573235.3.peg.4230.
- CTP + Phosphoethanolamine ⇌ PPi + CDPethanolamine in the cytosol_0. CTP:ethanolamine-phosphate cytidylyltransferase (EC 2.7.7.14), encoded by fig|573235.3.peg.722.
- H2O + Glycerophosphocholine → H+ + Glycerol-3-phosphate + Choline in the cytosol_0. sn-Glycero-3-phosphocholine glycerophosphohydrolase (EC 3.1.4.2, 3.1.4.46), encoded by (fig|573235.3.peg.4647) or (fig|573235.3.peg.3298).
- NADP + Glycerol-3-phosphate ⇌ NADPH + H+ + Glycerone-phosphate in the cytosol_0. sn-Glycerol-3-phosphate:NADP+ 2-oxidoreductase (EC 1.1.1.94), encoded by (fig|573235.3.peg.5140) or (fig|573235.3.peg.5140).
- NAD + Glycerol-3-phosphate ⇌ NADH + H+ + Glycerone-phosphate in the cytosol_0. sn-Glycerol-3-phosphate:NAD+ 2-oxidoreductase (EC 1.1.1.8, 1.1.1.94), encoded by (fig|573235.3.peg.5140) or (fig|573235.3.peg.5140).
- Glycerone-phosphate + Acyl-CoA ⇌ CoA + Acylglycerone phosphate in the cytosol_0. Acyl-CoA:glycerone-phosphate O-acyltransferase (EC 2.3.1.42), encoded by fig|573235.3.peg.5274.
- FAD + H+ + Glycerol-3-phosphate ⇌ Glycerone-phosphate + FADH2 in the cytosol_0. sn-Glycerol-3-phosphate:(acceptor) 2-oxidoreductase (EC 1.1.5.3, 1.1.99.5), encoded by (fig|573235.3.peg.3301) or (fig|573235.3.peg.4624) or (fig|573235.3.peg.3300).
- CTP + Glycerol-3-phosphate ⇌ PPi + CDPglycerol in the cytosol_0. CTP:sn-glycerol-3-phosphate cytidylyltransferase (EC 2.7.7.39), encoded by fig|573235.3.peg.263.
- Sterol + Lecithin ⇌ 2-Lysolecithin + Steryl ester in the cytosol_0. Phosphatidylcholine:sterol O-acyltransferase (EC 2.3.1.43), encoded by fig|573235.3.peg.917.
- H2O + Glycerophosphoethanolamine → H+ + Glycerol-3-phosphate + Aminoethanol in the cytosol_0. sn-Glycero-3-phosphoethanolamine glycerophosphohydrolase (EC 3.1.4.2, 3.1.4.46), encoded by (fig|573235.3.peg.4647) or (fig|573235.3.peg.3298).
- Aminoethanol → NH3 + Acetaldehyde in the cytosol_0. ethanolamine ammonia lyase acetaldehyde forming (EC 4.3.1.7), encoded by (fig|573235.3.peg.3557) or (fig|573235.3.peg.3556) or (fig|573235.3.peg.1689).

Genes: fig|573235.3.peg.3557, fig|573235.3.peg.3556, fig|573235.3.peg.1689, fig|573235.3.peg.5140, fig|573235.3.peg.4230, fig|573235.3.peg.4647, fig|573235.3.peg.3298, fig|573235.3.peg.917, fig|573235.3.peg.722, fig|573235.3.peg.5274, fig|573235.3.peg.3301, fig|573235.3.peg.4624, fig|573235.3.peg.3300, fig|573235.3.peg.263

Subsystem: Glycerophospholipid metabolism